Glyoxylate and dicarboxylate metabolism in Bifidobacterium longum longum CCUG 52486
Subsystem of AGORA 1.03 Bifidobacterium longum longum CCUG 52486, a genome-scale metabolic model of Bifidobacterium longum longum CCUG 52486. It holds 4 reactions and 4 genes.

1. Formate Dehydrogenase (FDH), EC 1.2.1.2
   Formate + NAD+ → CO2 + NADH  (cytosol)
   Genes: 537937.5.peg.1526

2. Glyoxylate Oxidase (GLXO1)
   glyoxylate + H2O + NAD+ → 2 H+ + NADH + oxalate(2-)  (cytosol)
   Genes: 537937.5.peg.111

3. lacaldehyde reductase (S-propane-1,2-diol forming) (LCARS), EC 1.1.1.77
   H+ + (S)-lactaldehyde + NADH ⇌ (S)-propane-1,2-diol + NAD+  (cytosol)
   Genes: 537937.5.peg.1209

4. Phosphoglycolate Phosphatase (PGLYCP), EC 3.1.3.18
   2-phosphonatoglycolate(3-) + H2O → glycolate + phosphate  (cytosol)
   Genes: 537937.5.peg.1662